One subsystem of EMBL GEMs Bacteroides pyogenes JCM 10003, a genome-scale metabolic model of Bacteroides pyogenes JCM 10003: 5 reactions and 5 genes.
The model file names no subsystems; reactions are grouped by the subsystem or pathway that their identifiers have in BiGG, VMH, KEGG or MetaCyc, so a group may be only a fragment of its pathway.

- FADH2 + Menaquinone 8 → FAD + Menaquinol 8 in the cytosol. Menaquinone:FAD oxidoreductase, no gene assigned.
- 3 H+ + NADH + Ferredoxin (reduced form 4:2) → 2 H2 + NAD+ + Ferredoxin (oxidized form 4:2) in the cytosol. Ferredoxin NADH linked hydrogenase, encoded by WP_021646890.1 and nuoE [WP_021646891_1] and WP_034544000.1.
- 2 H2 + NADP+ + Ferredoxin (oxidized form 4:2) ⇌ 3 H+ + NADPH + Ferredoxin (reduced form 4:2) in the cytosol. Ferredoxin NADPH linked hydrogenase, encoded by WP_021646890.1 and nuoE [WP_021646891_1] and WP_034544000.1.
- NADH + 2 Rubredoxin oxidized → H+ + NAD+ + 2 Rubredoxin reduced in the cytosol. Rubredoxin oxidoreductase, no gene assigned.
- 4 H+ + O2 + 4 Rubredoxin reduced → 2 H2O + 4 Rubredoxin oxidized in the cytosol. Rubredoxin oxygen reductase, encoded by rd [WP_021645192_1] and WP_021646394.1.

Subsystem: Energy Metabolism